A KEGG organism pathway
Organism: Enterobacter sp. YSU (Prokaryotes > Bacteria > Enterobacteria > Enterobacter)
The steps and any description are KEGG's general ones. This genome's genes are matched to them by orthology.
Only part of this genome's gene assignments is listed here.

## Reaction sequence 1 (genes listed for only part of it)
(1) L-Valine <=> 3-Methyl-2-oxobutanoic acid. L-Valine + 2-Oxoglutarate <=> 3-Methyl-2-oxobutanoic acid + L-Glutamate (R01214, EC 2.6.1.42). Catalysed by branched-chain amino acid aminotransferase: ilvE (H2Z33_08595).
(2) 3-Methyl-2-oxobutanoic acid => 2-Dehydropantoate. 5,10-Methylenetetrahydrofolate + 3-Methyl-2-oxobutanoic acid + H2O <=> Tetrahydrofolate + 2-Dehydropantoate (R01226, EC 2.1.2.11). Catalysed by 3-methyl-2-oxobutanoate hydroxymethyltransferase: panB (H2Z33_04045).
(3) 2-Dehydropantoate <=> (R)-Pantoate. Reaction R02472.
(4) New starting compound: L-Aspartate => beta-Alanine. L-Aspartate <=> beta-Alanine + CO2 (R00489, EC 4.1.1.11). Catalysed by aspartate 1-decarboxylase: panD (H2Z33_04055).
(5) (R)-Pantoate + beta-Alanine => Pantothenate. ATP + (R)-Pantoate + beta-Alanine <=> AMP + Diphosphate + Pantothenate (R02473, EC 6.3.2.1). Catalysed by pantoate--beta-alanine ligase: panC (H2Z33_04050).

## Reaction sequence 2 (genes listed for only part of it)
(1) Pantothenate => D-4'-Phosphopantothenate. ATP + Pantothenate <=> ADP + D-4'-Phosphopantothenate (R03018, EC 2.7.1.33). Catalysed by type I pantothenate kinase: coaA (H2Z33_06560).
(2) D-4'-Phosphopantothenate => (R)-4'-Phosphopantothenoyl-L-cysteine. Reaction R04230 or R04231.
(3) (R)-4'-Phosphopantothenoyl-L-cysteine => Pantetheine 4'-phosphate. Reaction R03269.
(4) Pantetheine 4'-phosphate <=> Dephospho-CoA. ATP + Pantetheine 4'-phosphate <=> Diphosphate + Dephospho-CoA (R03035, EC 2.7.7.3). Catalysed by pantetheine-phosphate adenylyltransferase: coaD (H2Z33_07095).
(5) Dephospho-CoA => CoA. ATP + Dephospho-CoA <=> ADP + CoA (R00130, EC 2.7.1.24). Catalysed by dephospho-CoA kinase: coaE (H2Z33_04240).

## Further reactions
* Pantetheine 4'-phosphate <=> Dephospho-CoA. Dephospho-CoA + H2O <=> Pantetheine 4'-phosphate + AMP (R03036, EC 3.6.1.9). Catalysed by nucleoside triphosphate diphosphatase: mazG (H2Z33_13440).
* CoA + Apo-[acyl-carrier protein] => Acyl-carrier protein + Adenosine 3',5'-bisphosphate. CoA + Apo-[acyl-carrier protein] <=> Adenosine 3',5'-bisphosphate + Acyl-carrier protein (R01625, EC 2.7.8.7, 2.7.8.-). Catalysed by enterobactin synthetase component D / holo-[acyl-carrier protein] synthase: entD (H2Z33_01880); 4'-phosphopantetheinyl transferase: acpT (H2Z33_09595).
* Acyl-carrier protein => Pantetheine 4'-phosphate + Apo-[acyl-carrier protein]. Acyl-carrier protein + H2O <=> Pantetheine 4'-phosphate + Apo-[acyl-carrier protein] (R01623, EC 3.1.4.14). Catalysed by acyl carrier protein phosphodiesterase: acpH (H2Z33_02835).
* Pyruvate => (S)-2-Acetolactate. (S)-2-Acetolactate + CO2 <=> 2 Pyruvate (R00226, EC 2.2.1.6). Catalysed by acetolactate synthase I/III small subunit: ilvN (H2Z33_04355), ilvN (H2Z33_07610); acetolactate synthase II small subunit: ilvM (H2Z33_08590).
* (S)-2-Acetolactate => (R)-2,3-Dihydroxy-3-methylbutanoate. (R)-2,3-Dihydroxy-3-methylbutanoate + NADP+ <=> (S)-2-Acetolactate + NADPH + H+ (R04439, EC 1.1.1.86). Catalysed by ketol-acid reductoisomerase: ilvC (H2Z33_08615).
* (R)-2,3-Dihydroxy-3-methylbutanoate => 3-Methyl-2-oxobutanoic acid. (R)-2,3-Dihydroxy-3-methylbutanoate <=> 3-Methyl-2-oxobutanoic acid + H2O (R04441, EC 4.2.1.9). Catalysed by dihydroxy-acid dehydratase: ilvD (H2Z33_08600).
* Pantetheine => Pantetheine 4'-phosphate. ATP + Pantetheine <=> ADP + Pantetheine 4'-phosphate (R02971, EC 2.7.1.33). Catalysed by type I pantothenate kinase: coaA.
* N-((R)-Pantothenoyl)-L-cysteine => (R)-4'-Phosphopantothenoyl-L-cysteine. ATP + N-((R)-Pantothenoyl)-L-cysteine <=> ADP + (R)-4'-Phosphopantothenoyl-L-cysteine (R04391, EC 2.7.1.33). Catalysed by type I pantothenate kinase: coaA.

Name of this pathway: Pantothenate and CoA biosynthesis - Enterobacter sp. YSU
KEGG pathway enty00770
Class: Metabolism > Metabolism of cofactors and vitamins

## Modules complete in this genome
* Valine/isoleucine biosynthesis, pyruvate => valine / 2-oxobutanoate => isoleucine (M00019)
* Pantothenate biosynthesis, valine/L-aspartate => pantothenate (M00119)
* Coenzyme A biosynthesis, pantothenate => CoA (M00120)
